Cofactor and Prosthetic Group Biosynthesis in an organism or community that the file does not name
Subsystem of bg11-EX_photon_e:478.046-control_1h_30Context_Model (extrevaro/e-merlin), a genome-scale metabolic model of an organism or community that the file does not name. It holds 63 reactions and 66 genes.
The model file names no subsystems; reactions are grouped by the subsystem or pathway that their identifiers have in BiGG, VMH, KEGG or MetaCyc, so a group may be only a fragment of its pathway.

reaction | equation | compartment | EC | gene rule | PMID
ASP1DC: Aspartate 1-decarboxylase | H+ + L-Aspartate → CO2 + Beta-Alanine | cytosol | 4.1.1.11, 4.1.1.15 | SGL_RS04385 or SGL_RS14880 | -
PANTS: Pantothenate synthase | ATP C10H12N5O13P3 + Beta-Alanine + (R)-Pantoate → H+ + Diphosphate + AMP C10H12N5O7P + (R)-Pantothenate | cytosol | 6.3.2.1 | SGL_RS10105 | -
PNTK: Pantothenate kinase | ATP C10H12N5O13P3 + (R)-Pantothenate → ADP C10H12N5O10P2 + H+ + D-4'-Phosphopantothenate | cytosol | 2.7.1.33 | SGL_RS09870 | -
ASPO6: L-aspartate oxidase | L-Aspartate + O2 → H+ + Hydrogen peroxide + Iminoaspartate | cytosol | 1.4.3.16 | SGL_RS17230 | -
QULNS: Quinolinate synthase | Iminoaspartate + Dihydroxyacetone phosphate → 2 H2O + Phosphate + Quinolinate | cytosol | 2.5.1.72 | SGL_RS17340 | -
NNDPR: Nicotinate-nucleotide diphosphorylase (carboxylating) | 2 H+ + 5-Phospho-alpha-D-ribose 1-diphosphate + Quinolinate → CO2 + Diphosphate + Nicotinate D-ribonucleotide | cytosol | 2.4.2.19 | SGL_RS11305 | -
ACBIPGT: Adenosyl cobinamide phosphate guanyltransferase | H+ + Adenosyl cobinamide phosphate + GTP C10H12N5O14P3 → Adenosine-GDP-cobinamide + Diphosphate | cytosol | 2.7.7.62 | SGL_RS13535 | -
ADOCBLS: Adenosylcobalamin 5'-phosphate synthase | Adenosine-GDP-cobinamide + N1-(alpha-D-ribosyl)-5,6-dimethylbenzimidazole → GMP C10H12N5O8P + H+ + Adenosylcobalamin | cytosol | 2.7.8.26 | SGL_RS14280 | -
ADCYRS: Adenosylcobyric acid synthase (glutamine-hydrolysing) | 4 H2O + 4 ATP C10H12N5O13P3 + Adenosyl cobyrinate diamide + 4 L-Glutamine → 4 ADP C10H12N5O10P2 + 4 H+ + 4 Phosphate + 4 L-Glutamate + Adenosyl-cobyric acid | cytosol | 6.3.5.10 | SGL_RS15620 | -
GLUCYS: Gamma-glutamylcysteine synthetase | ATP C10H12N5O13P3 + L-Glutamate + L-Cysteine → ADP C10H12N5O10P2 + H+ + Phosphate + Gamma-L-Glutamyl-L-cysteine | cytosol | 6.3.2.2 | SGL_RS12490 | -
GTHS: Glutathione synthetase | ATP C10H12N5O13P3 + Glycine + Gamma-L-Glutamyl-L-cysteine → ADP C10H12N5O10P2 + H+ + Phosphate + Reduced glutathione | cytosol | 6.3.2.3 | SGL_RS06800 | -
GLUTRS: Glutamyl-tRNA synthetase | ATP C10H12N5O13P3 + L-Glutamate + TRNA (Glu) → Diphosphate + AMP C10H12N5O7P + L-Glutamyl-tRNA(Glu) | cytosol | 6.1.1, 6.1.1.17, 6.1.1.24 | SGL_RS14665 | -
GLUTRR: Glutamyl-tRNA reductase | H+ + NADPH + L-Glutamyl-tRNA(Glu) → NADP+ + TRNA (Glu) + L-Glutamate 1-semialdehyde | cytosol | 1.2.1.70 | SGL_RS07880 | -
G1SAT: Glutamate-1-semialdehyde aminotransferase | L-Glutamate 1-semialdehyde → 5-Amino-4-oxopentanoate | cytosol | 5.4.3.8 | SGL_RS13390 | -
PPBNGS: Porphobilinogen synthase | 2 5-Amino-4-oxopentanoate → 2 H2O + H+ + Porphobilinogen | cytosol | 4.2.1.24 | SGL_RS09590 | -
HMBS: Hydroxymethylbilane synthase | H2O + 4 Porphobilinogen → 4 Ammonium + Hydroxymethylbilane | cytosol | 2.5.1.61, 4.3.1.8 | SGL_RS07710 | -
UPP3S: Uroporphyrinogen-III synthase | Hydroxymethylbilane → H2O + Uroporphyrinogen III | cytosol | 4.2.1.75 | SGL_RS12770 | -
UPP3MT: Uroporphyrinogen methyltransferase | 2 S-Adenosyl-L-methionine + Uroporphyrinogen III → H+ + 2 S-Adenosyl-L-homocysteine + Dihydrosirohydrochlorin | cytosol | 2.1.1.107 | SGL_RS14480 | -
UPPDC1: Uroporphyrinogen decarboxylase (uroporphyrinogen III) | 4 H+ + Uroporphyrinogen III → 4 CO2 + Coproporphyrinogen III | cytosol | 4.1.1.37 | SGL_RS16675 | -
CPPPGO: Coproporphyrinogen oxidase (O2 required) | 2 H+ + O2 + Coproporphyrinogen III → 2 H2O + 2 CO2 + Protoporphyrinogen IX | cytosol | 1.3.3.3 | SGL_RS03345 | -
PPPGO: Protoporphyrinogen oxidase (aerobic) | 1.5 O2 + Protoporphyrinogen IX → 3 H2O + Protoporphyrin | cytosol | 1.3.3.4 | SGL_RS03055 or SGL_RS09640 | -
FCLT: Ferrochelatase | Fe2+ + Protoporphyrin → 2 H+ + Protoheme C34H30FeN4O4 | cytosol | 4.99.1.1 | SGL_RS15155 | -
HEMEOS: Heme O synthase | H2O + Protoheme C34H30FeN4O4 + Farnesyl diphosphate → Diphosphate + Heme O C49H56FeN4O5 | cytosol | 2.5.1.- | SGL_RS10195 | -
HEMEAS: Heme A synthase | H2O + Heme O C49H56FeN4O5 → 4 H+ + Heme A C49H55FeN4O6 | cytosol | 1.3 | SGL_RS10200 | -
CPPPGO2: Oxygen Independent coproporphyrinogen-III oxidase | 2 S-Adenosyl-L-methionine + Coproporphyrinogen III → 2 CO2 + 2 5'-Deoxyadenosine + 2 L-Methionine + Protoporphyrinogen IX | cytosol | 1.3.98.3, 1.3.99.22 | SGL_RS05455 or SGL_RS10380 | -
DHFS: Dihydrofolate synthase | ATP C10H12N5O13P3 + L-Glutamate + Dihydropteroate → ADP C10H12N5O10P2 + H+ + Phosphate + 7,8-Dihydrofolate | cytosol | 6.3.2.12, 6.3.2.17 | SGL_RS08710 | -
DHFR: Dihydrofolate reductase | H+ + NADPH + 7,8-Dihydrofolate ⇌ NADP+ + 5,6,7,8-Tetrahydrofolate | cytosol | 1.5.1.3 | SGL_RS05470 | -
AOXSr: 8-amino-7-oxononanoate synthase | H+ + L-Alanine + Pimeloyl-CoA ⇌ CO2 + CoA + 8-Amino-7-oxononanoate | cytosol | 2.3.1.47 | SGL_RS14860 | -
GTPCI: GTP cyclohydrolase I | H2O + GTP C10H12N5O14P3 → H+ + Formate + 2-Amino-4-hydroxy-6-(erythro-1,2,3-trihydroxypropyl)dihydropteridine triphosphate | cytosol | 3.5.4.16 | SGL_RS14545 | -
DNTPPA: Dihydroneopterin triphosphate pyrophosphatase | H2O + 2-Amino-4-hydroxy-6-(erythro-1,2,3-trihydroxypropyl)dihydropteridine triphosphate → H+ + Diphosphate + Dihydroneopterin monophosphate | cytosol | 3.6.1.67 | SGL_RS05605 or SGL_RS14875 or SGL_RS16030 | -
DNMPPA: Dihydroneopterin monophosphate dephosphorylase | H2O + Dihydroneopterin monophosphate → Phosphate + Dihydroneopterin | cytosol | 3.6.1, 3.6.1.- | SGL_RS05605 or SGL_RS14875 or SGL_RS16030 | -
DB4PS: 3,4-Dihydroxy-2-butanone-4-phosphate synthase | D-Ribulose 5-phosphate → H+ + 3,4-dihydroxy-2-butanone 4-phosphate + Formate | cytosol | 4.1.99.12 | SGL_RS10240 | -
RBFSa: Riboflavin synthase | 3,4-dihydroxy-2-butanone 4-phosphate + 4-(1-D-Ribitylamino)-5-aminouracil → 2 H2O + Phosphate + 6,7-Dimethyl-8-(1-D-ribityl)lumazine | cytosol | 2.5.1.78, 2.5.1.9 | SGL_RS06985 | -
RBFSb: Riboflavin synthase | 2 6,7-Dimethyl-8-(1-D-ribityl)lumazine → Riboflavin C17H20N4O6 + 4-(1-D-Ribitylamino)-5-aminouracil | cytosol | 2.5.1.9 | SGL_RS12575 | -
RBFK: Riboflavin kinase | ATP C10H12N5O13P3 + Riboflavin C17H20N4O6 → ADP C10H12N5O10P2 + H+ + FMN C17H19N4O9P | cytosol | 2.7.1.26 | SGL_RS07670 | -
FMNAT: FMN adenylyltransferase | ATP C10H12N5O13P3 + H+ + FMN C17H19N4O9P → Diphosphate + FAD | cytosol | 2.7.7.2 | SGL_RS07670 | -
ICHORS: Isochorismate synthase | Chorismate ⇌ Isochorismate | cytosol | 5.4.4.2 | SGL_RS09915 or SGL_RS14335 | -
SHCHCS2: 2-succinyl-6-hydroxy-2,4-cyclohexadiene 1-carboxylate synthase | Isochorismate + Succinate semialdehyde-thiamin diphosphate anion → Pyruvate + Thiamine diphosphate + 2-Succinyl-6-hydroxy-2,4-cyclohexadiene-1-carboxylate | cytosol | - | SGL_RS14335 | -
SUCBZS: O-succinylbenzoate-CoA synthase | 2-Succinyl-6-hydroxy-2,4-cyclohexadiene-1-carboxylate → H2O + O-Succinylbenzoate | cytosol | 4.2.1.113 | SGL_RS13720 | -
SUCBZL: O-succinylbenzoate-CoA ligase | ATP C10H12N5O13P3 + CoA + O-Succinylbenzoate → Diphosphate + AMP C10H12N5O7P + O-Succinylbenzoyl-CoA | cytosol | 6.2.1.26 | SGL_RS14105 | -
NPHS: Naphthoate synthase | O-Succinylbenzoyl-CoA → CoA + 1,4-Dihydroxy-2-naphthoate | cytosol | 4.1.3.36 | SGL_RS06810 | -
DXPS: 1-deoxy-D-xylulose 5-phosphate synthase | H+ + Pyruvate + Glyceraldehyde 3-phosphate → CO2 + 1-deoxy-D-xylulose 5-phosphate | cytosol | 2.2.1.7 | SGL_RS04515 | -
DXPRIi: 1-deoxy-D-xylulose reductoisomerase | H+ + NADPH + 1-deoxy-D-xylulose 5-phosphate → NADP+ + 2-C-methyl-D-erythritol 4-phosphate | cytosol | 1.1.1.267 | SGL_RS13380 | -
MEPCT: 2-C-methyl-D-erythritol 4-phosphate cytidylyltransferase | H+ + CTP C9H12N3O14P3 + 2-C-methyl-D-erythritol 4-phosphate → Diphosphate + 4-(cytidine 5'-diphospho)-2-C-methyl-D-erythritol | cytosol | 2.7.7.60 | SGL_RS11415 | -
CDPMEK: 4-(cytidine 5'-diphospho)-2-C-methyl-D-erythritol kinase | ATP C10H12N5O13P3 + 4-(cytidine 5'-diphospho)-2-C-methyl-D-erythritol → ADP C10H12N5O10P2 + H+ + 2-phospho-4-(cytidine 5'-diphospho)-2-C-methyl-D-erythritol | cytosol | 2.7.1.148 | SGL_RS02315 | -
MECDPS: 2-C-methyl-D-erythritol 2,4-cyclodiphosphate synthase | 2-phospho-4-(cytidine 5'-diphospho)-2-C-methyl-D-erythritol → CMP C9H12N3O8P + 2-C-methyl-D-erythritol 2,4-cyclodiphosphate | cytosol | 4.6.1.12 | SGL_RS06450 | -
PDX5PS: Pyridoxine 5'-phosphate synthase | NAD+ + 1-deoxy-D-xylulose 5-phosphate + O-Phospho-4-hydroxy-L-threonine → 2 H2O + H+ + NADH + CO2 + Phosphate + Pyridoxine 5'-phosphate | cytosol | - | SGL_RS16360 | -
OXGDC2: 2-oxoglutarate decarboxylase | H+ + 2-Oxoglutarate + Thiamine diphosphate → CO2 + Succinate semialdehyde-thiamin diphosphate anion | cytosol | 4.1.1.71 | SGL_RS14335 | -
NADK: NAD kinase | ATP C10H12N5O13P3 + NAD+ → ADP C10H12N5O10P2 + H+ + NADP+ | cytosol | 2.7.1.23 | SGL_RS09345 or SGL_RS12025 | -
MOHMT: 3-methyl-2-oxobutanoate hydroxymethyltransferase | H2O + 3-Methyl-2-oxobutanoate + 5,10-Methylenetetrahydrofolate → 5,6,7,8-Tetrahydrofolate + 2-Dehydropantoate | cytosol | 2.1.2.11 | SGL_RS16615 | -
DPR: 2-dehydropantoate 2-reductase | H+ + NADPH + 2-Dehydropantoate → NADP+ + (R)-Pantoate | cytosol | 1.1.1.169 | SGL_RS17215 | -
OPHBDC: Octaprenyl-hydroxybenzoate decarboxylase | H+ + 3-Octaprenyl-4-hydroxybenzoate → CO2 + 2-Octaprenylphenol | cytosol | 4.1.1.98 | SGL_RS02795 or SGL_RS03420 | -
LTHRK: L threonine kinase | ATP C10H12N5O13P3 + L-Threonine → ADP C10H12N5O10P2 + H+ + L-Threonine O-3-phosphate | cytosol | 2.7.1.177 | SGL_RS16190 | -
THRPDC: L threonine phosphate decarboxylase | H+ + L-Threonine O-3-phosphate → CO2 + D-1-Aminopropan-2-ol O-phosphate | cytosol | 4.1.1.81 | SGL_RS06405 | -
ADCS: 4-amino-4-deoxychorismate synthase | L-Glutamine + Chorismate → L-Glutamate + 4-amino-4-deoxychorismate | cytosol | 2.6.1.85 | SGL_RS10370 | -
ADCL: 4-aminobenzoate synthase | 4-amino-4-deoxychorismate → H+ + Pyruvate + 4-Aminobenzoate | cytosol | 4.1.3.38 | SGL_RS07250 | -
PPCDC: Phosphopantothenoylcysteine decarboxylase | H+ + N-((R)-4-Phosphopantothenoyl)-L-cysteine → CO2 + Pantetheine 4'-phosphate | cytosol | 4.1.1.36 | SGL_RS08945 | -
PTPATi: Pantetheine-phosphate adenylyltransferase | ATP C10H12N5O13P3 + H+ + Pantetheine 4'-phosphate ⇌ Diphosphate + Dephospho-CoA | cytosol | 2.7.7.3 | SGL_RS15225 | -
DPCOAK: Dephospho-CoA kinase | ATP C10H12N5O13P3 + Dephospho-CoA → ADP C10H12N5O10P2 + H+ + CoA | cytosol | 2.7.1.24 | SGL_RS16940 | -
DMATT: Dimethylallyltranstransferase | Dimethylallyl diphosphate + Isopentenyl diphosphate → Diphosphate + Geranyl diphosphate | cytosol | 2.5.1.1 | SGL_RS02445 | -
GRTT: Geranyltranstransferase | Geranyl diphosphate + Isopentenyl diphosphate → Diphosphate + Farnesyl diphosphate | cytosol | 2.5.1.10 | SGL_RS02445 | -
APRAUR: 5-amino-6-(5-phosphoribosylamino)uracil reductase | H+ + NADPH + 5-Amino-6-(5'-phosphoribosylamino)uracil → NADP+ + 5-Amino-6-(5'-phosphoribitylamino)uracil | cytosol | 1.1.1.193 | SGL_RS13965 | -
PMDPHT: Pyrimidine phosphatase | H2O + 5-Amino-6-(5'-phosphoribitylamino)uracil → Phosphate + 4-(1-D-Ribitylamino)-5-aminouracil | cytosol | 3.1.3.-, 3.1.3.104 | SGL_RS13795 | -

Genes: SGL_RS14280, SGL_RS02315, SGL_RS04385, SGL_RS14880, SGL_RS17230, SGL_RS13535, SGL_RS15620, SGL_RS03345, SGL_RS05455, SGL_RS10380, SGL_RS13380, SGL_RS04515, SGL_RS07670, SGL_RS05470, SGL_RS14860, SGL_RS05605, SGL_RS14875, SGL_RS16030, SGL_RS16940, SGL_RS17215, SGL_RS10200, SGL_RS15155, SGL_RS12490, SGL_RS07880, SGL_RS14665, SGL_RS02445, SGL_RS06800, SGL_RS14545, SGL_RS10240, SGL_RS13390, SGL_RS10195, SGL_RS07710, SGL_RS09915, SGL_RS14335, SGL_RS09345, SGL_RS12025, SGL_RS06450, SGL_RS11415, SGL_RS08710, SGL_RS10105, SGL_RS16615, SGL_RS11305, SGL_RS06810, SGL_RS02795, SGL_RS03420, SGL_RS13795, SGL_RS09870, SGL_RS03055, SGL_RS09640, SGL_RS16360, SGL_RS16190, SGL_RS13720, SGL_RS15225, SGL_RS17340, SGL_RS06985, SGL_RS12575, SGL_RS06405, SGL_RS14105, SGL_RS10370, SGL_RS07250, SGL_RS14480, SGL_RS12770, SGL_RS16675, SGL_RS09590, SGL_RS08945, SGL_RS13965